Transport, periplasmatic in Escherichia coli CB7326 (part 4 of 6)
Subsystem of AGORA2 Escherichia coli CB7326, a genome-scale metabolic model of Escherichia coli CB7326, version 2.01. It holds 1140 reactions.

reaction | equation | compartment | EC | gene rule | PMID
GLYBtex: glycine betaine diffusion extracellular to periplasm | glycine betaine [extracellular space] <=> glycine betaine [periplasm] | several | - | - | -
GLYBabcpp: Glycine betaine transport via ABC system, periplasmatic | ATP [cytosol] + glycine betaine [periplasm] + Water [cytosol] => ADP [cytosol] + glycine betaine [cytosol] + proton [cytosol] + hydrogenphosphate [cytosol] | several | - | - | -
GLYBt2rpp: Glycine betaine transport via proton symport, reversible, periplasmatic | glycine betaine [periplasm] + proton [periplasm] <=> glycine betaine [cytosol] + proton [cytosol] | several | - | - | -
GLYC3Ptex: Glycerol 3-phosphate diffusion extracellular to periplasm | Glycerol 3-phosphate [extracellular space] <=> Glycerol 3-phosphate [periplasm] | several | - | - | -
GLYC3Pabcpp: sn-Glycerol 3-phosphate transport via ABC system, periplasmatic | ATP [cytosol] + Glycerol 3-phosphate [periplasm] + Water [cytosol] => ADP [cytosol] + Glycerol 3-phosphate [cytosol] + proton [cytosol] + hydrogenphosphate [cytosol] | several | 3.6.3.20 | - | -
GLYC3Ptipp: glycerol-3-phosphate transport in via proton symport irreversible, periplasmatic | Glycerol 3-phosphate [periplasm] + proton [periplasm] => Glycerol 3-phosphate [cytosol] + proton [cytosol] | several | - | - | -
GLYCYStex: Gly-Cys diffusion extracellular to periplasm | Gly-Cys [extracellular space] <=> Gly-Cys [periplasm] | several | - | - | -
GLYCYSabcpp: Gly-Cys ABC transporter, periplasmatic | ATP [cytosol] + Gly-Cys [periplasm] + Water [cytosol] => ADP [cytosol] + Gly-Cys [cytosol] + proton [cytosol] + hydrogenphosphate [cytosol] | several | - | - | -
GLYCtex: Glycerol diffusion extracellular to periplasm | Glycerol [extracellular space] <=> Glycerol [periplasm] | several | - | - | -
GLYCtpp: Glycerol Transport via Channel, periplasmatic | Glycerol [cytosol] <=> Glycerol [periplasm] | several | - | - | -
GLYGLNtex: Glycyl-L-glutamine diffusion extracellular to periplasm | Glycyl-L-glutamine [extracellular space] <=> Glycyl-L-glutamine [periplasm] | several | - | - | -
GLYGLNabcpp: Glycyl-L-glutamine transport via ABC system, periplasmatic | ATP [cytosol] + Glycyl-L-glutamine [periplasm] + Water [cytosol] => ADP [cytosol] + Glycyl-L-glutamine [cytosol] + proton [cytosol] + hydrogenphosphate [cytosol] | several | - | - | -
GLYGLUtex: Glycyl-L-glutamate diffusion extracellular to periplasm | Glycyl-L-glutamate [extracellular space] <=> Glycyl-L-glutamate [periplasm] | several | - | - | -
GLYGLUabcpp: Glycyl-L-glutamate transport via ABC system, periplasmatic | ATP [cytosol] + Glycyl-L-glutamate [periplasm] + Water [cytosol] => ADP [cytosol] + Glycyl-L-glutamate [cytosol] + proton [cytosol] + hydrogenphosphate [cytosol] | several | - | - | -
GLYLEUtex: Glycylleucine diffusion extracellular to periplasm | Glycylleucine [extracellular space] <=> Glycylleucine [periplasm] | several | - | - | -
GLYLEUPEPT1tcpp: Transport of Glycylleucine by the Apical Pept1 Amino Acid Transporters, periplasmatic | Glycylleucine [periplasm] + proton [periplasm] => Glycylleucine [cytosol] + proton [cytosol] | several | - | - | -
GLYMETtex: Glycyl-L-methionine diffusion extracellular to periplasm | Glycyl-L-methionine [extracellular space] <=> Glycyl-L-methionine [periplasm] | several | - | - | -
GLYMETabcpp: Glycyl-L-methionine transport via ABC system, periplasmatic | ATP [cytosol] + Glycyl-L-methionine [periplasm] + Water [cytosol] => ADP [cytosol] + Glycyl-L-methionine [cytosol] + proton [cytosol] + hydrogenphosphate [cytosol] | several | - | - | -
GLYPHEtex: Glycylphenylalanine diffusion extracellular to periplasm | Glycylphenylalanine [extracellular space] <=> Glycylphenylalanine [periplasm] | several | - | - | -
GLYPHEabcpp: Glycyl-L-phenylalanine transport via ABC system, periplasmatic | ATP [cytosol] + Glycylphenylalanine [periplasm] + Water [cytosol] => ADP [cytosol] + Glycylphenylalanine [cytosol] + proton [cytosol] + hydrogenphosphate [cytosol] | several | - | - | -
GLYPROtex: Glycylproline diffusion extracellular to periplasm | Glycylproline [extracellular space] <=> Glycylproline [periplasm] | several | - | - | -
GLYPROabcpp: Glycyl-L-proline transport via ABC system, periplasmatic | ATP [cytosol] + Glycylproline [periplasm] + Water [cytosol] => ADP [cytosol] + Glycylproline [cytosol] + proton [cytosol] + hydrogenphosphate [cytosol] | several | - | - | -
GLYTYRtex: Glycyl-L-tyrosine diffusion extracellular to periplasm | Glycyl-L-tyrosine [extracellular space] <=> Glycyl-L-tyrosine [periplasm] | several | - | - | -
GLYTYRabcpp: Glycyl-L-tyrosine transport via ABC system, periplasmatic | ATP [cytosol] + Glycyl-L-tyrosine [periplasm] + Water [cytosol] => ADP [cytosol] + Glycyl-L-tyrosine [cytosol] + proton [cytosol] + hydrogenphosphate [cytosol] | several | - | - | -
GLYtex: Glycine diffusion extracellular to periplasm | Glycine [extracellular space] <=> Glycine [periplasm] | several | - | - | -
GLYt2rpp: Glycine Reversible Transport via Proton Symport, periplasmatic | Glycine [periplasm] + proton [periplasm] <=> Glycine [cytosol] + proton [cytosol] | several | - | - | -
GMFL_GLCtex: Gemfibrozil 1-O-Beta-Glucuronide diffusion extracellular to periplasm | Gemfibrozil 1-O-Beta-Glucuronide [extracellular space] <=> Gemfibrozil 1-O-Beta-Glucuronide [periplasm] | several | - | - | -
GMFL_GLCt2pp: Glucuronate transport in via proton symport Gemfibrozil 1-O-Beta-Glucuronide, periplasmatic | Gemfibrozil 1-O-Beta-Glucuronide [periplasm] + proton [periplasm] => Gemfibrozil 1-O-Beta-Glucuronide [cytosol] + proton [cytosol] | several | - | - | -
GMFL_MIII_GLCtex: M3 Glucuronide diffusion extracellular to periplasm | M3 Glucuronide [extracellular space] <=> M3 Glucuronide [periplasm] | several | - | - | -
GMFL_MIII_GLCt2pp: Glucuronate transport in via proton symport M3 Glucuronide, periplasmatic | M3 Glucuronide [periplasm] + proton [periplasm] => M3 Glucuronide [cytosol] + proton [cytosol] | several | - | - | -
GMFL_MIIItepp: beta-glucuronidase reaction product export Gemfibrozil M3 (Benzoic Acid Metabolite), periplasmatic | Gemfibrozil M3 (Benzoic Acid Metabolite) [cytosol] => Gemfibrozil M3 (Benzoic Acid Metabolite) [periplasm] | several | - | - | -
GMFL_MIIItex: Gemfibrozil M3 (Benzoic Acid Metabolite) diffusion extracellular to periplasm | Gemfibrozil M3 (Benzoic Acid Metabolite) [extracellular space] <=> Gemfibrozil M3 (Benzoic Acid Metabolite) [periplasm] | several | - | - | -
GMFL_MII_GLCtex: M2 Glucuronide diffusion extracellular to periplasm | M2 Glucuronide [extracellular space] <=> M2 Glucuronide [periplasm] | several | - | - | -
GMFL_MII_GLCt2pp: Glucuronate transport in via proton symport M2 Glucuronide, periplasmatic | M2 Glucuronide [periplasm] + proton [periplasm] => M2 Glucuronide [cytosol] + proton [cytosol] | several | - | - | -
GMFL_MIItepp: beta-glucuronidase reaction product export Gemfibrozil M2 (Benzyl Alcohol Metabolite), periplasmatic | Gemfibrozil M2 (Benzyl Alcohol Metabolite) [cytosol] => Gemfibrozil M2 (Benzyl Alcohol Metabolite) [periplasm] | several | - | - | -
GMFL_MIItex: Gemfibrozil M2 (Benzyl Alcohol Metabolite) diffusion extracellular to periplasm | Gemfibrozil M2 (Benzyl Alcohol Metabolite) [extracellular space] <=> Gemfibrozil M2 (Benzyl Alcohol Metabolite) [periplasm] | several | - | - | -
GMFL_MI_GLCtex: M1 Glucuronide diffusion extracellular to periplasm | M1 Glucuronide [extracellular space] <=> M1 Glucuronide [periplasm] | several | - | - | -
GMFL_MI_GLCt2pp: Glucuronate transport in via proton symport M1 Glucuronide, periplasmatic | M1 Glucuronide [periplasm] + proton [periplasm] => M1 Glucuronide [cytosol] + proton [cytosol] | several | - | - | -
GMFL_MItepp: beta-glucuronidase reaction product export Gemfibrozil M1 (4-Ring Hydroxylated Metabolite), periplasmatic | Gemfibrozil M1 (4-Ring Hydroxylated Metabolite) [cytosol] => Gemfibrozil M1 (4-Ring Hydroxylated Metabolite) [periplasm] | several | - | - | -
GMFL_MItex: Gemfibrozil M1 (4-Ring Hydroxylated Metabolite) diffusion extracellular to periplasm | Gemfibrozil M1 (4-Ring Hydroxylated Metabolite) [extracellular space] <=> Gemfibrozil M1 (4-Ring Hydroxylated Metabolite) [periplasm] | several | - | - | -
GMFLtepp: beta-glucuronidase reaction product export Gemfibrozil, periplasmatic | Gemfibrozil [cytosol] => Gemfibrozil [periplasm] | several | - | - | -
GMFLtex: Gemfibrozil diffusion extracellular to periplasm | Gemfibrozil [extracellular space] <=> Gemfibrozil [periplasm] | several | - | - | -
GSNtex: Guanosine diffusion extracellular to periplasm | Guanosine [extracellular space] <=> Guanosine [periplasm] | several | - | - | -
GSNt2rpp: Guanosine Transport in via Proton Symport Reversible, periplasmatic | Guanosine [periplasm] + proton [periplasm] <=> Guanosine [cytosol] + proton [cytosol] | several | - | - | -
GTACMPtex: glucuronide-thiomethyl-acetaminophen conjugate diffusion extracellular to periplasm | glucuronide-thiomethyl-acetaminophen conjugate [extracellular space] <=> glucuronide-thiomethyl-acetaminophen conjugate [periplasm] | several | - | - | -
GTACMPt2pp: Glucuronate transport in via proton symport glucuronide-thiomethyl-acetaminophen conjugate, periplasmatic | glucuronide-thiomethyl-acetaminophen conjugate [periplasm] + proton [periplasm] => glucuronide-thiomethyl-acetaminophen conjugate [cytosol] + proton [cytosol] | several | - | - | -
H2Otex: Water diffusion extracellular to periplasm | Water [extracellular space] <=> Water [periplasm] | several | - | - | -
H2Otpp: H2O Transport via Diffusion, periplasmatic | Water [periplasm] <=> Water [cytosol] | several | - | - | -
H2tdpp: hydrogen transport, periplasmatic | Hydrogen [cytosol] <=> Hydrogen [periplasm] | several | - | - | -
H2tex: Hydrogen diffusion extracellular to periplasm | Hydrogen [extracellular space] <=> Hydrogen [periplasm] | several | - | - | -
HDCAtex: Hexadecanoate (n-C16:0) diffusion extracellular to periplasm | Hexadecanoate (n-C16:0) [extracellular space] <=> Hexadecanoate (n-C16:0) [periplasm] | several | - | - | -
HDCAt2pp: Hexadecanoate transport via proton symport, periplasmatic | proton [periplasm] + Hexadecanoate (n-C16:0) [periplasm] => proton [cytosol] + Hexadecanoate (n-C16:0) [cytosol] | several | - | - | -
HEXStex: hexanesulfonate diffusion extracellular to periplasm | hexanesulfonate [extracellular space] <=> hexanesulfonate [periplasm] | several | - | - | -
HEXSabcpp: hexanesulfonate transport via ABC system, periplasmatic | ATP [cytosol] + Water [cytosol] + hexanesulfonate [periplasm] => ADP [cytosol] + proton [cytosol] + hexanesulfonate [cytosol] + hydrogenphosphate [cytosol] | several | - | - | -
HG2abcpp: Mercury (Hg+2) ABC transporter, periplasmatic | ATP [cytosol] + Water [cytosol] + Hg2+ [cytosol] => ADP [cytosol] + proton [cytosol] + Hg2+ [periplasm] + hydrogenphosphate [cytosol] | several | - | - | -
HG2tex: Hg2+ diffusion extracellular to periplasm | Hg2+ [extracellular space] <=> Hg2+ [periplasm] | several | - | - | -
HIS_Ltex: L-histidine diffusion extracellular to periplasm | L-histidine [extracellular space] <=> L-histidine [periplasm] | several | - | - | -
HISCAT1pp: Transport of L-Histidine by Y+ Transporter, periplasmatic | L-histidine [cytosol] <=> L-histidine [periplasm] | several | - | - | -
HISabcpp: L-histidine transport via ABC system, periplasmatic | ATP [cytosol] + Water [cytosol] + L-histidine [periplasm] => ADP [cytosol] + proton [cytosol] + L-histidine [cytosol] + hydrogenphosphate [cytosol] | several | 3.6.3.21 | - | -
HISt2pp: L histidine transport in via proton symport, periplasmatic | proton [periplasm] + L-histidine [periplasm] => proton [cytosol] + L-histidine [cytosol] | several | - | - | -
HST_37_DIGLCtex: Hesperetin 3,7-Diglucuronide diffusion extracellular to periplasm | Hesperetin 3,7-Diglucuronide [extracellular space] <=> Hesperetin 3,7-Diglucuronide [periplasm] | several | - | - | -
HST_37_DIGLCt2pp: Glucuronate transport in via proton symport Hesperetin 3 7-Diglucuronide, periplasmatic | proton [periplasm] + Hesperetin 3,7-Diglucuronide [periplasm] => proton [cytosol] + Hesperetin 3,7-Diglucuronide [cytosol] | several | - | - | -
HST_3GLC_7Stex: Hesperetin 3-O-Glucuronide 7-Sulfate diffusion extracellular to periplasm | Hesperetin 3-O-Glucuronide 7-Sulfate [extracellular space] <=> Hesperetin 3-O-Glucuronide 7-Sulfate [periplasm] | several | - | - | -
HST_3GLC_7St2pp: Glucuronate transport in via proton symport Hesperetin 3-O-Glucuronide 7-Sulfate, periplasmatic | proton [periplasm] + Hesperetin 3-O-Glucuronide 7-Sulfate [periplasm] => proton [cytosol] + Hesperetin 3-O-Glucuronide 7-Sulfate [cytosol] | several | - | - | -
HST_3_GLCtex: Hesperetin 3-O-Glucuronide (Aglycone Of Hesperidin) diffusion extracellular to periplasm | Hesperetin 3-O-Glucuronide (Aglycone Of Hesperidin) [extracellular space] <=> Hesperetin 3-O-Glucuronide (Aglycone Of Hesperidin) [periplasm] | several | - | - | -
HST_3_GLCt2pp: Glucuronate transport in via proton symport Hesperetin 3-O-Glucuronide (Aglycone Of Hesperidin), periplasmatic | proton [periplasm] + Hesperetin 3-O-Glucuronide (Aglycone Of Hesperidin) [periplasm] => proton [cytosol] + Hesperetin 3-O-Glucuronide (Aglycone Of Hesperidin) [cytosol] | several | - | - | -
HST_3_GLCtepp: beta-glucuronidase reaction product export Hesperetin 3-O-Glucuronide (Aglycone Of Hesperidin), periplasmatic | Hesperetin 3-O-Glucuronide (Aglycone Of Hesperidin) [cytosol] => Hesperetin 3-O-Glucuronide (Aglycone Of Hesperidin) [periplasm] | several | - | - | -
HST_3_Stepp: beta-glucuronidase reaction product export Hesperetin 3-O-Sulfate, periplasmatic | Hesperetin 3-O-Sulfate [cytosol] => Hesperetin 3-O-Sulfate [periplasm] | several | - | - | -
HST_3_Stex: Hesperetin 3-O-Sulfate diffusion extracellular to periplasm | Hesperetin 3-O-Sulfate [extracellular space] <=> Hesperetin 3-O-Sulfate [periplasm] | several | - | - | -
HST_7GLC_3Stex: Hesperetin 7-O-Glucuronide 3-Sulfate diffusion extracellular to periplasm | Hesperetin 7-O-Glucuronide 3-Sulfate [extracellular space] <=> Hesperetin 7-O-Glucuronide 3-Sulfate [periplasm] | several | - | - | -
HST_7GLC_3St2pp: Glucuronate transport in via proton symport Hesperetin 7-O-Glucuronide 3-Sulfate, periplasmatic | proton [periplasm] + Hesperetin 7-O-Glucuronide 3-Sulfate [periplasm] => proton [cytosol] + Hesperetin 7-O-Glucuronide 3-Sulfate [cytosol] | several | - | - | -
HST_7_GLCtex: Hesperetin 7-O-Glucuronide (Aglycone Of Hesperidin) diffusion extracellular to periplasm | Hesperetin 7-O-Glucuronide (Aglycone Of Hesperidin) [extracellular space] <=> Hesperetin 7-O-Glucuronide (Aglycone Of Hesperidin) [periplasm] | several | - | - | -
HST_7_GLCt2pp: Glucuronate transport in via proton symport Hesperetin 7-O-Glucuronide (Aglycone Of Hesperidin), periplasmatic | proton [periplasm] + Hesperetin 7-O-Glucuronide (Aglycone Of Hesperidin) [periplasm] => proton [cytosol] + Hesperetin 7-O-Glucuronide (Aglycone Of Hesperidin) [cytosol] | several | - | - | -
HST_7_GLCtepp: beta-glucuronidase reaction product export Hesperetin 7-O-Glucuronide (Aglycone Of Hesperidin), periplasmatic | Hesperetin 7-O-Glucuronide (Aglycone Of Hesperidin) [cytosol] => Hesperetin 7-O-Glucuronide (Aglycone Of Hesperidin) [periplasm] | several | - | - | -
HST_7_Stepp: beta-glucuronidase reaction product export Hesperetin 7-O-Sulfate, periplasmatic | Hesperetin 7-O-Sulfate [cytosol] => Hesperetin 7-O-Sulfate [periplasm] | several | - | - | -
HST_7_Stex: Hesperetin 7-O-Sulfate diffusion extracellular to periplasm | Hesperetin 7-O-Sulfate [extracellular space] <=> Hesperetin 7-O-Sulfate [periplasm] | several | - | - | -
HSTtepp: beta-glucuronidase reaction product export Hesperetin, periplasmatic | Hesperetin [cytosol] => Hesperetin [periplasm] | several | - | - | -
HSTtex: Hesperetin diffusion extracellular to periplasm | Hesperetin [extracellular space] <=> Hesperetin [periplasm] | several | - | - | -
HXANtex: Hypoxanthine diffusion extracellular to periplasm | Hypoxanthine [extracellular space] <=> Hypoxanthine [periplasm] | several | - | - | -
HYXNtipp: Hypoxanthine transport irreversible, periplasmatic | Hypoxanthine [periplasm] => Hypoxanthine [cytosol] | several | - | - | -
Htex: proton diffusion extracellular to periplasm | proton [extracellular space] <=> proton [periplasm] | several | - | - | -
IBUPGLUCtex: ibuprofen acyl glucuronide diffusion extracellular to periplasm | ibuprofen acyl glucuronide [extracellular space] <=> ibuprofen acyl glucuronide [periplasm] | several | - | - | -
IBUPGLUCt2pp: Glucuronate transport in via proton symport ibuprofen acyl glucuronide, periplasmatic | proton [periplasm] + ibuprofen acyl glucuronide [periplasm] => proton [cytosol] + ibuprofen acyl glucuronide [cytosol] | several | - | - | -
IBUP_Stepp: beta-glucuronidase reaction product export ibuprofen-S, periplasmatic | ibuprofen-S [cytosol] => ibuprofen-S [periplasm] | several | - | - | -
IBUP_Stex: ibuprofen-S diffusion extracellular to periplasm | ibuprofen-S [extracellular space] <=> ibuprofen-S [periplasm] | several | - | - | -
IDON_Ltex: L-Idonate diffusion extracellular to periplasm | L-Idonate [extracellular space] <=> L-Idonate [periplasm] | several | - | - | -
IDONt2rpp: L-idonate transport via proton symport, reversible, periplasmatic | proton [periplasm] + L-Idonate [periplasm] <=> proton [cytosol] + L-Idonate [cytosol] | several | 3.6.3 | - | -
ILE_Ltex: L-isoleucine diffusion extracellular to periplasm | L-isoleucine [extracellular space] <=> L-isoleucine [periplasm] | several | - | - | -
ILEabcpp: L-isoleucine transport via ABC system, periplasmatic | ATP [cytosol] + Water [cytosol] + L-isoleucine [periplasm] => ADP [cytosol] + proton [cytosol] + L-isoleucine [cytosol] + hydrogenphosphate [cytosol] | several | - | - | -
ILEt2rpp: L-isoleucine reversible transport via proton symport, periplasmatic | proton [periplasm] + L-isoleucine [periplasm] <=> proton [cytosol] + L-isoleucine [cytosol] | several | - | - | -
IMN_GLCtex: Indomethacin Glucuronide diffusion extracellular to periplasm | Indomethacin Glucuronide [extracellular space] <=> Indomethacin Glucuronide [periplasm] | several | - | - | -
IMN_GLCt2pp: Glucuronate transport in via proton symport Indomethacin Glucuronide, periplasmatic | proton [periplasm] + Indomethacin Glucuronide [periplasm] => proton [cytosol] + Indomethacin Glucuronide [cytosol] | several | - | - | -
IMNtepp: beta-glucuronidase reaction product export Indomethacin, periplasmatic | Indomethacin [cytosol] => Indomethacin [periplasm] | several | - | - | -
IMNtex: Indomethacin diffusion extracellular to periplasm | Indomethacin [extracellular space] <=> Indomethacin [periplasm] | several | - | - | -
IND3ACtex: indole-3-acetate diffusion extracellular to periplasm | indole-3-acetate [extracellular space] <=> indole-3-acetate [periplasm] | several | - | - | -
IND3ACt2rpp: Indole-3-acetate transport in via proton symport reversible, periplasmatic | proton [periplasm] + indole-3-acetate [periplasm] <=> proton [cytosol] + indole-3-acetate [cytosol] | several | - | - | -
INDOLEtex: Indole diffusion extracellular to periplasm | Indole [extracellular space] <=> Indole [periplasm] | several | - | - | -
INDOLEt2rpp: Indole transport via proton symport, reversible, periplasmatic | proton [periplasm] + Indole [periplasm] <=> proton [cytosol] + Indole [cytosol] | several | - | - | -
INStex: Inosine diffusion extracellular to periplasm | Inosine [extracellular space] <=> Inosine [periplasm] | several | - | - | -
INSt2pp: Inosine Transport in via Proton Symport, Reversible, periplasmatic | proton [periplasm] + Inosine [periplasm] <=> proton [cytosol] + Inosine [cytosol] | several | - | - | -
INV_M1tex: Indanyl Glucuronide M1 diffusion extracellular to periplasm | Indanyl Glucuronide M1 [extracellular space] <=> Indanyl Glucuronide M1 [periplasm] | several | - | - | -
INV_M1t2pp: Glucuronate transport in via proton symport Indanyl Glucuronide M1, periplasmatic | proton [periplasm] + Indanyl Glucuronide M1 [periplasm] => proton [cytosol] + Indanyl Glucuronide M1 [cytosol] | several | - | - | -
INVtepp: beta-glucuronidase reaction product export Indinavir, periplasmatic | Indinavir [cytosol] => Indinavir [periplasm] | several | - | - | -
INVtex: Indinavir diffusion extracellular to periplasm | Indinavir [extracellular space] <=> Indinavir [periplasm] | several | - | - | -
ISETACtex: Isethionic acid diffusion extracellular to periplasm | Isethionic acid [extracellular space] <=> Isethionic acid [periplasm] | several | - | - | -
ISETACabcpp: isethionate transport via ABC system, periplasmatic | ATP [cytosol] + Water [cytosol] + Isethionic acid [periplasm] => ADP [cytosol] + proton [cytosol] + Isethionic acid [cytosol] + hydrogenphosphate [cytosol] | several | - | - | -
ISNZDtex: Isoniazid diffusion extracellular to periplasm | Isoniazid [extracellular space] <=> Isoniazid [periplasm] | several | - | - | -
ISNZDppp: Isoniazid permease, periplasmatic | Isoniazid [periplasm] <=> Isoniazid [cytosol] | several | - | - | -
ISOSORBIDE_5MN_GLCtex: Isosorbide 5-Mononitrate 2-Beta-D-Glucuronide diffusion extracellular to periplasm | Isosorbide 5-Mononitrate 2-Beta-D-Glucuronide [extracellular space] <=> Isosorbide 5-Mononitrate 2-Beta-D-Glucuronide [periplasm] | several | - | - | -
ISOSORBIDE_5MN_GLCt2pp: Glucuronate transport in via proton symport Isosorbide 5-Mononitrate 2-Beta-D-Glucuronide, periplasmatic | proton [periplasm] + Isosorbide 5-Mononitrate 2-Beta-D-Glucuronide [periplasm] => proton [cytosol] + Isosorbide 5-Mononitrate 2-Beta-D-Glucuronide [cytosol] | several | - | - | -
ISOSORBIDE_5MNtepp: beta-glucuronidase reaction product export Isosorbide 5-Mononitrate, periplasmatic | Isosorbide 5-Mononitrate [cytosol] => Isosorbide 5-Mononitrate [periplasm] | several | - | - | -
ISOSORBIDE_5MNtex: Isosorbide 5-Mononitrate  diffusion extracellular to periplasm | Isosorbide 5-Mononitrate [extracellular space] <=> Isosorbide 5-Mononitrate [periplasm] | several | - | - | -
KPROFEN_GLCtex: Ketoprofen Glucuronide diffusion extracellular to periplasm | Ketoprofen Glucuronide [extracellular space] <=> Ketoprofen Glucuronide [periplasm] | several | - | - | -
KPROFEN_GLCt2pp: Glucuronate transport in via proton symport Ketoprofen Glucuronide, periplasmatic | proton [periplasm] + Ketoprofen Glucuronide [periplasm] => proton [cytosol] + Ketoprofen Glucuronide [cytosol] | several | - | - | -
KPROFENtepp: beta-glucuronidase reaction product export Ketoprofen (2-(3-Benzoylphenyl)Propionic Acid), periplasmatic | Ketoprofen (2-(3-Benzoylphenyl)Propionic Acid) [cytosol] => Ketoprofen (2-(3-Benzoylphenyl)Propionic Acid) [periplasm] | several | - | - | -
KPROFENtex: Ketoprofen (2-(3-Benzoylphenyl)Propionic Acid) diffusion extracellular to periplasm | Ketoprofen (2-(3-Benzoylphenyl)Propionic Acid) [extracellular space] <=> Ketoprofen (2-(3-Benzoylphenyl)Propionic Acid) [periplasm] | several | - | - | -
Ktex: potassium diffusion extracellular to periplasm | potassium [extracellular space] <=> potassium [periplasm] | several | - | - | -
Kt1rpp: potassium transport via uniport reversible (facilitated diffusion), periplasmatic | potassium [periplasm] <=> potassium [cytosol] | several | - | - | -
Kt3pp: potassium proton antiporter irreversible, periplasmatic | proton [periplasm] + potassium [cytosol] => proton [cytosol] + potassium [periplasm] | several | - | - | -
LACTLtex: Lactulose diffusion extracellular to periplasm | Lactulose [extracellular space] <=> Lactulose [periplasm] | several | - | - | -
LACTLtpp: Lactulose transport via proton symport, periplasmatic | proton [periplasm] + Lactulose [periplasm] <=> proton [cytosol] + Lactulose [cytosol] | several | - | - | -
LAC_Dtex: D-lactate diffusion extracellular to periplasm | D-lactate [extracellular space] <=> D-lactate [periplasm] | several | - | - | -
D_LACt2pp: D-Lactate Transport via Proton Symport, periplasmatic | proton [periplasm] + D-lactate [periplasm] <=> proton [cytosol] + D-lactate [cytosol] | several | - | - | -
LAC_Ltex: L-lactate diffusion extracellular to periplasm | L-lactate [extracellular space] <=> L-lactate [periplasm] | several | - | - | -
L_LACt2rpp: L-Lactate Reversible Transport via Proton Symport, periplasmatic | proton [periplasm] + L-lactate [periplasm] <=> proton [cytosol] + L-lactate [cytosol] | several | - | - | -
LCTStex: Lactose diffusion extracellular to periplasm | Lactose [extracellular space] <=> Lactose [periplasm] | several | - | - | -
LCTSabcpp: lactose transport via ABC system (import), periplasmatic | ATP [cytosol] + Water [cytosol] + Lactose [periplasm] => ADP [cytosol] + proton [cytosol] + Lactose [cytosol] + hydrogenphosphate [cytosol] | several | - | - | -
LCTStpp: Lactose transport via proton symport, periplasmatic | proton [periplasm] + Lactose [periplasm] <=> proton [cytosol] + Lactose [cytosol] | several | - | - | -
LCYSTtex: L-cysteate(1-) diffusion extracellular to periplasm | L-cysteate(1-) [extracellular space] <=> L-cysteate(1-) [periplasm] | several | - | - | -
LCYSTabcpp: L-cysteate transport via ABC system, periplasmatic | L-cysteate(1-) [periplasm] + ATP [cytosol] + Water [cytosol] => L-cysteate(1-) [cytosol] + ADP [cytosol] + proton [cytosol] + hydrogenphosphate [cytosol] | several | - | - | -
LEU_Ltex: L-leucine diffusion extracellular to periplasm | L-leucine [extracellular space] <=> L-leucine [periplasm] | several | - | - | -
LEUabcpp: L-leucine transport via ABC system, periplasmatic | ATP [cytosol] + Water [cytosol] + L-leucine [periplasm] => ADP [cytosol] + proton [cytosol] + L-leucine [cytosol] + hydrogenphosphate [cytosol] | several | - | - | -
LEUt2rpp: L-leucine reversible transport via proton symport, periplasmatic | proton [periplasm] + L-leucine [periplasm] <=> proton [cytosol] + L-leucine [cytosol] | several | - | - | -
LST4EXPtepp: beta-glucuronidase reaction product export Losartan-E3174/ losartan-M6, periplasmatic | Losartan-E3174/ losartan-M6 [cytosol] => Losartan-E3174/ losartan-M6 [periplasm] | several | - | - | -
LST4EXPtex: Losartan-E3174/ losartan-M6 diffusion extracellular to periplasm | Losartan-E3174/ losartan-M6 [extracellular space] <=> Losartan-E3174/ losartan-M6 [periplasm] | several | - | - | -
LSTN1GLUCtex: Losartan-N1-glucuronide diffusion extracellular to periplasm | Losartan-N1-glucuronide [extracellular space] <=> Losartan-N1-glucuronide [periplasm] | several | - | - | -
LSTN1GLUCt2pp: Glucuronate transport in via proton symport Losartan-N1-glucuronide, periplasmatic | proton [periplasm] + Losartan-N1-glucuronide [periplasm] => proton [cytosol] + Losartan-N1-glucuronide [cytosol] | several | - | - | -
LSTNM4tex: Losartan-M4 (glucuronide derivative) diffusion extracellular to periplasm | Losartan-M4 (glucuronide derivative) [extracellular space] <=> Losartan-M4 (glucuronide derivative) [periplasm] | several | - | - | -
LSTNM4t2pp: Glucuronate transport in via proton symport Losartan-M4 (glucuronide derivative), periplasmatic | proton [periplasm] + Losartan-M4 (glucuronide derivative) [periplasm] => proton [cytosol] + Losartan-M4 (glucuronide derivative) [cytosol] | several | - | - | -
LSTNM7tex: Losartan-N2-glucuronide / Losartan-M7 diffusion extracellular to periplasm | Losartan-N2-glucuronide / Losartan-M7 [extracellular space] <=> Losartan-N2-glucuronide / Losartan-M7 [periplasm] | several | - | - | -
LSTNM7t2pp: Glucuronate transport in via proton symport Losartan-N2-glucuronide / Losartan-M7, periplasmatic | proton [periplasm] + Losartan-N2-glucuronide / Losartan-M7 [periplasm] => proton [cytosol] + Losartan-N2-glucuronide / Losartan-M7 [cytosol] | several | - | - | -
LSTNtepp: beta-glucuronidase reaction product export Losartan, periplasmatic | Losartan [cytosol] => Losartan [periplasm] | several | - | - | -
LSTNtex: Losartan diffusion extracellular to periplasm | Losartan [extracellular space] <=> Losartan [periplasm] | several | - | - | -
M01989tex: Glycodeoxycholic Acid diffusion extracellular to periplasm | Glycodeoxycholic Acid [extracellular space] <=> Glycodeoxycholic Acid [periplasm] | several | - | - | -
MALTHXtex: Maltohexaose diffusion extracellular to periplasm | Maltohexaose [extracellular space] <=> Maltohexaose [periplasm] | several | - | - | -
MALTHXabcpp: maltohexaose transport via ABC system, periplasmatic | ATP [cytosol] + Water [cytosol] + Maltohexaose [periplasm] => ADP [cytosol] + proton [cytosol] + Maltohexaose [cytosol] + hydrogenphosphate [cytosol] | several | - | - | -
MALTTRtex: maltotriose diffusion extracellular to periplasm | maltotriose [extracellular space] <=> maltotriose [periplasm] | several | - | - | -
MALTTRabcpp: Maltotriose transport via ABC system, periplasmatic | ATP [cytosol] + Water [cytosol] + maltotriose [periplasm] => ADP [cytosol] + proton [cytosol] + maltotriose [cytosol] + hydrogenphosphate [cytosol] | several | 3.6.3 | - | -
MALTtex: Maltose diffusion extracellular to periplasm | Maltose [extracellular space] <=> Maltose [periplasm] | several | - | - | -
MALTabcpp: maltose transport via ABC system, periplasmatic | ATP [cytosol] + Water [cytosol] + Maltose [periplasm] => ADP [cytosol] + proton [cytosol] + Maltose [cytosol] + hydrogenphosphate [cytosol] | several | 3.6.3.19 | - | -
MALTptspp: maltose transport via PEP:Pyr PTS, periplasmatic | Maltose [periplasm] + Phosphoenolpyruvate [cytosol] => Maltose 6-phosphate [cytosol] + Pyruvate [cytosol] | several | - | - | -
MAL_Ltex: (S)-malate(2-) diffusion extracellular to periplasm | L-malate [extracellular space] <=> L-malate [periplasm] | several | - | - | -
MALt2_2pp: Malate transport via proton symport (2 H), periplasmatic | 2 proton [periplasm] + L-malate [periplasm] => 2 proton [cytosol] + L-malate [cytosol] | several | - | - | -
MALt2rpp: L-malate reversible transport via proton symport, periplasmatic | proton [periplasm] + L-malate [periplasm] <=> proton [cytosol] + L-malate [cytosol] | several | - | - | -
MAN6Ptex: D-Mannose 6-phosphate diffusion extracellular to periplasm | D-Mannose 6-phosphate [extracellular space] <=> D-Mannose 6-phosphate [periplasm] | several | - | - | -
MAN6Pt6_2pp: Mannose-6-phosphate transport via phosphate antiport, periplasmatic | D-Mannose 6-phosphate [periplasm] + 2 hydrogenphosphate [cytosol] => D-Mannose 6-phosphate [cytosol] + 2 hydrogenphosphate [periplasm] | several | - | - | -
MANTRtex: mannotriose (beta-1,4) diffusion extracellular to periplasm | mannotriose (beta-1,4) [extracellular space] <=> mannotriose (beta-1,4) [periplasm] | several | - | - | -
MANTRabcpp: mannotriose transport via ABC transporter, periplasmatic | ATP [cytosol] + Water [cytosol] + mannotriose (beta-1,4) [periplasm] => ADP [cytosol] + proton [cytosol] + mannotriose (beta-1,4) [cytosol] + hydrogenphosphate [cytosol] | several | - | - | -
MANtex: D-Mannose diffusion extracellular to periplasm | D-Mannose [extracellular space] <=> D-Mannose [periplasm] | several | - | - | -
MANabcpp: mannose transport via ABC transporter, periplasmatic | ATP [cytosol] + Water [cytosol] + D-Mannose [periplasm] => ADP [cytosol] + proton [cytosol] + D-Mannose [cytosol] + hydrogenphosphate [cytosol] | several | - | - | -
MANptspp: D-mannose transport via PEP:Pyr PTS, periplasmatic | D-Mannose [periplasm] + Phosphoenolpyruvate [cytosol] => D-Mannose 6-phosphate [cytosol] + Pyruvate [cytosol] | several | - | - | -
MDZGLCtex: Midazolam-Glucuronide diffusion extracellular to periplasm | Midazolam-Glucuronide [extracellular space] <=> Midazolam-Glucuronide [periplasm] | several | - | - | -
MDZGLCt2pp: Glucuronate transport in via proton symport Midazolam-glucuronide, periplasmatic | proton [periplasm] + Midazolam-Glucuronide [periplasm] => proton [cytosol] + Midazolam-Glucuronide [cytosol] | several | - | - | -
MDZ_GLCtex: Midazolam Glucuronide diffusion extracellular to periplasm | Midazolam Glucuronide [extracellular space] <=> Midazolam Glucuronide [periplasm] | several | - | - | -
MDZ_GLCt2pp: Glucuronate transport in via proton symport Midazolam Glucuronide, periplasmatic | proton [periplasm] + Midazolam Glucuronide [periplasm] => proton [cytosol] + Midazolam Glucuronide [cytosol] | several | - | - | -
MDZtepp: beta-glucuronidase reaction product export Midazolam, periplasmatic | Midazolam [cytosol] => Midazolam [periplasm] | several | - | - | -
MDZtex: Midazolam diffusion extracellular to periplasm | Midazolam [extracellular space] <=> Midazolam [periplasm] | several | - | - | -
MELIBtex: Melibiose diffusion extracellular to periplasm | Melibiose [extracellular space] <=> Melibiose [periplasm] | several | - | - | -
MELIBt2rpp: Melibiose transport in via symport, reversible, periplasmatic | proton [periplasm] + Melibiose [periplasm] <=> proton [cytosol] + Melibiose [cytosol] | several | - | - | -
MEOHtex: methanol diffusion extracellular to periplasm | methanol [extracellular space] <=> methanol [periplasm] | several | - | - | -
MEOHt2pp: Methanol Diffusion, periplasmatic | methanol [periplasm] <=> methanol [cytosol] | several | - | - | -
METALAtex: L-methionyl-L-alanine diffusion extracellular to periplasm | L-methionyl-L-alanine [extracellular space] <=> L-methionyl-L-alanine [periplasm] | several | - | - | -
METALAabcpp: L-methionyl-L-alanine transport via ABC system, periplasmatic | ATP [cytosol] + Water [cytosol] + L-methionyl-L-alanine [periplasm] => ADP [cytosol] + proton [cytosol] + L-methionyl-L-alanine [cytosol] + hydrogenphosphate [cytosol] | several | - | - | -
METSOX_R_Ltex: L-methionine-R-sulfoxide diffusion extracellular to periplasm | L-methionine-R-sulfoxide [extracellular space] <=> L-methionine-R-sulfoxide [periplasm] | several | - | - | -
METSOX2abcpp: L-methionine R-oxide transport via ABC system, periplasmatic | ATP [cytosol] + Water [cytosol] + L-methionine-R-sulfoxide [periplasm] => ADP [cytosol] + proton [cytosol] + L-methionine-R-sulfoxide [cytosol] + hydrogenphosphate [cytosol] | several | - | - | -
METSOX_S_Ltex: L-Methionine Sulfoxide diffusion extracellular to periplasm | L-Methionine Sulfoxide [extracellular space] <=> L-Methionine Sulfoxide [periplasm] | several | - | - | -
METSOX1abcpp: L-methionine S-oxide transport via ABC system, periplasmatic | ATP [cytosol] + Water [cytosol] + L-Methionine Sulfoxide [periplasm] => ADP [cytosol] + proton [cytosol] + L-Methionine Sulfoxide [cytosol] + hydrogenphosphate [cytosol] | several | - | - | -
MET_Dtex: D-Methionine diffusion extracellular to periplasm | D-Methionine [extracellular space] <=> D-Methionine [periplasm] | several | - | - | -
METDabcpp: D-methionine transport via ABC system, periplasmatic | ATP [cytosol] + Water [cytosol] + D-Methionine [periplasm] => ADP [cytosol] + proton [cytosol] + D-Methionine [cytosol] + hydrogenphosphate [cytosol] | several | - | - | -
MET_Ltex: L-methionine diffusion extracellular to periplasm | L-methionine [extracellular space] <=> L-methionine [periplasm] | several | - | - | -
MG2tex: magnesium diffusion extracellular to periplasm | magnesium [extracellular space] <=> magnesium [periplasm] | several | - | - | -
MG2abcpp: magnesium transport via ABC system, periplasmatic | ATP [cytosol] + Water [cytosol] + magnesium [periplasm] => ADP [cytosol] + proton [cytosol] + magnesium [cytosol] + hydrogenphosphate [cytosol] | several | - | - | -
MGt5pp: magnesium transport in/out via permease (no H+), periplasmatic | magnesium [cytosol] <=> magnesium [periplasm] | several | - | - | -
MISO_GLCtex: Misonidazole Glucuronide diffusion extracellular to periplasm | Misonidazole Glucuronide [extracellular space] <=> Misonidazole Glucuronide [periplasm] | several | - | - | -
MISO_GLCt2pp: Glucuronate transport in via proton symport Misonidazole Glucuronide, periplasmatic | proton [periplasm] + Misonidazole Glucuronide [periplasm] => proton [cytosol] + Misonidazole Glucuronide [cytosol] | several | - | - | -
MISOtepp: beta-glucuronidase reaction product export Misonidazole, periplasmatic | Misonidazole [cytosol] => Misonidazole [periplasm] | several | - | - | -
MISOtex: Misonidazole diffusion extracellular to periplasm | Misonidazole [extracellular space] <=> Misonidazole [periplasm] | several | - | - | -
MK8tpp: Menaquinone Secretion/ Uptake (Menaquinone 8), periplasmatic | Menaquinone 8 [cytosol] <=> Menaquinone 8 [periplasm] | several | - | - | -
MQN8tex: Menaquinone 8 diffusion extracellular to periplasm | Menaquinone 8 [extracellular space] <=> Menaquinone 8 [periplasm] | several | - | - | -
MN2tex: Mn2+ diffusion extracellular to periplasm | Mn2+ [extracellular space] <=> Mn2+ [periplasm] | several | - | - | -
MNt2pp: manganese transport in via proton symport, periplasmatic | proton [periplasm] + Mn2+ [periplasm] => proton [cytosol] + Mn2+ [cytosol] | several | - | - | -
MNLtex: D-Mannitol diffusion extracellular to periplasm | D-Mannitol [extracellular space] <=> D-Mannitol [periplasm] | several | - | - | -